A KEGG organism pathway
Organism: Alkalihalobacillus sp. AL-G (Prokaryotes > Bacteria > Bacilli > Alkalihalobacillus)
Derived from the reference map by orthology, which does not show that the pathway is active here.
Only part of this genome's gene assignments is listed here.

Reaction sequence 1
1) Pyruvate => (S)-2-Acetolactate. (S)-2-Acetolactate + CO2 <=> 2 Pyruvate (R00226, EC 2.2.1.6). Catalysed by acetolactate synthase I/III small subunit: ilvN (MOJ78_01800).
2) (S)-2-Acetolactate <=> 3-Hydroxy-3-methyl-2-oxobutanoic acid (R05071, EC 1.1.1.86). Catalysed by ketol-acid reductoisomerase: ilvC (MOJ78_01805).
3) 3-Hydroxy-3-methyl-2-oxobutanoic acid => (R)-2,3-Dihydroxy-3-methylbutanoate. (R)-2,3-Dihydroxy-3-methylbutanoate + NADP+ <=> 3-Hydroxy-3-methyl-2-oxobutanoic acid + NADPH + H+ (R04440, EC 1.1.1.86). Catalysed by ketol-acid reductoisomerase: ilvC.
* Alternative to steps 2-3: (S)-2-Acetolactate => (R)-2,3-Dihydroxy-3-methylbutanoate. (R)-2,3-Dihydroxy-3-methylbutanoate + NADP+ <=> (S)-2-Acetolactate + NADPH + H+ (R04439, EC 1.1.1.86). Catalysed by ketol-acid reductoisomerase: ilvC.
4) (R)-2,3-Dihydroxy-3-methylbutanoate => 3-Methyl-2-oxobutanoic acid. (R)-2,3-Dihydroxy-3-methylbutanoate <=> 3-Methyl-2-oxobutanoic acid + H2O (R04441, EC 4.2.1.9). Catalysed by dihydroxy-acid dehydratase: ilvD (MOJ78_01790).
5) 3-Methyl-2-oxobutanoic acid <=> L-Valine. L-Valine + 2-Oxoglutarate <=> 3-Methyl-2-oxobutanoic acid + L-Glutamate (R01214, EC 2.6.1.42). Catalysed by branched-chain amino acid aminotransferase: ilvE (MOJ78_01785).
6) New starting compound: 2-Oxobutanoate => (S)-2-Aceto-2-hydroxybutanoate. Pyruvate + 2-Oxobutanoate <=> (S)-2-Aceto-2-hydroxybutanoate + CO2 (R08648, EC 2.2.1.6). Catalysed by acetolactate synthase I/III small subunit: ilvN.
7) (S)-2-Aceto-2-hydroxybutanoate <=> (R)-3-Hydroxy-3-methyl-2-oxopentanoate (R05069, EC 1.1.1.86). Catalysed by ketol-acid reductoisomerase: ilvC.
8) (R)-3-Hydroxy-3-methyl-2-oxopentanoate => (R)-2,3-Dihydroxy-3-methylpentanoate. (R)-2,3-Dihydroxy-3-methylpentanoate + NADP+ <=> (R)-3-Hydroxy-3-methyl-2-oxopentanoate + NADPH + H+ (R05068, EC 1.1.1.86). Catalysed by ketol-acid reductoisomerase: ilvC.
9) (R)-2,3-Dihydroxy-3-methylpentanoate => (S)-3-Methyl-2-oxopentanoic acid. (R)-2,3-Dihydroxy-3-methylpentanoate <=> (S)-3-Methyl-2-oxopentanoic acid + H2O (R05070, EC 4.2.1.9). Catalysed by dihydroxy-acid dehydratase: ilvD.
10) (S)-3-Methyl-2-oxopentanoic acid <=> L-Isoleucine. L-Isoleucine + 2-Oxoglutarate <=> (S)-3-Methyl-2-oxopentanoic acid + L-Glutamate (R02199, EC 2.6.1.42). Catalysed by branched-chain amino acid aminotransferase: ilvE.

Reaction sequence 2
1) Oxaloacetate + Acetyl-CoA => Citrate. Citrate + CoA <=> Acetyl-CoA + H2O + Oxaloacetate (R00351, EC 2.3.3.5). Catalysed by 2-methylcitrate synthase: citZ (MOJ78_15170).
2) Citrate => Isocitrate. Citrate <=> cis-Aconitate + H2O (R01325, EC 4.2.1.3). Catalysed by aconitate hydratase A / 2-methylisocitrate dehydratase: acnA (MOJ78_10490). Then: Isocitrate <=> cis-Aconitate + H2O (R01900, EC 4.2.1.3). Catalysed by aconitate hydratase A / 2-methylisocitrate dehydratase: acnA. Alternatively: Citrate <=> Isocitrate (R01324, EC 4.2.1.3). Catalysed by aconitate hydratase A / 2-methylisocitrate dehydratase: acnA.
3) Isocitrate => 2-Oxoglutarate. Isocitrate + NADP+ <=> Oxalosuccinate + NADPH + H+ (R01899, EC 1.1.1.42). Catalysed by isocitrate dehydrogenase: icd (MOJ78_15165). Then: Oxalosuccinate <=> 2-Oxoglutarate + CO2 (R00268, EC 1.1.1.42). Catalysed by isocitrate dehydrogenase: icd. Alternatively: Isocitrate + NADP+ <=> 2-Oxoglutarate + CO2 + NADPH + H+ (R00267, EC 1.1.1.42). Catalysed by isocitrate dehydrogenase: icd.

Reaction sequence 3 (genes listed for only part of it)
1) 3-Methyl-2-oxobutanoic acid + Acetyl-CoA => alpha-Isopropylmalate. Reaction R01213.
2) alpha-Isopropylmalate => (2R,3S)-3-Isopropylmalate. alpha-Isopropylmalate <=> 2-Isopropylmaleate + H2O (R03968, EC 4.2.1.33). Catalysed by 3-isopropylmalate/(R)-2-methylmalate dehydratase large subunit: leuC (MOJ78_01820). Then: (2R,3S)-3-Isopropylmalate <=> 2-Isopropylmaleate + H2O (R04001, EC 4.2.1.33). Catalysed by 3-isopropylmalate/(R)-2-methylmalate dehydratase large subunit: leuC.
3) (2R,3S)-3-Isopropylmalate => 4-Methyl-2-oxopentanoate. (2R,3S)-3-Isopropylmalate + NAD+ <=> (2S)-2-Isopropyl-3-oxosuccinate + NADH + H+ (R04426, EC 1.1.1.85). Catalysed by 3-isopropylmalate dehydrogenase: leuB (MOJ78_01815). Then: 4-Methyl-2-oxopentanoate + CO2 <=> (2S)-2-Isopropyl-3-oxosuccinate (R01652). Non-enzymatic.

Further reactions
* (R)-2-Hydroxybutane-1,2,4-tricarboxylate => (Z)-But-1-ene-1,2,4-tricarboxylate. (R)-2-Hydroxybutane-1,2,4-tricarboxylate <=> (Z)-But-1-ene-1,2,4-tricarboxylate + H2O (R03444, EC 4.2.1.114). Catalysed by methanogen homoaconitase large subunit: MOJ78_01920.
* (Z)-But-1-ene-1,2,4-tricarboxylate => Homoisocitrate. Homoisocitrate <=> (Z)-But-1-ene-1,2,4-tricarboxylate + H2O (R04371, EC 4.2.1.114). Catalysed by methanogen homoaconitase large subunit: MOJ78_01920.
* (R)-2-Hydroxybutane-1,2,4-tricarboxylate <=> Homoisocitrate (R09720, EC 4.2.1.114). Catalysed by methanogen homoaconitase large subunit: MOJ78_01920.
* (R)-(Homo)2-citrate => cis-(Homo)2-aconitate. (R)-(Homo)2-citrate <=> cis-(Homo)2-aconitate + H2O (R10392, EC 4.2.1.114). Catalysed by methanogen homoaconitase large subunit: MOJ78_01920.
* cis-(Homo)2-aconitate => (-)-threo-Iso(homo)2-citrate. cis-(Homo)2-aconitate + H2O <=> (-)-threo-Iso(homo)2-citrate (R10393, EC 4.2.1.114). Catalysed by methanogen homoaconitase large subunit: MOJ78_01920.
* (R)-(Homo)2-citrate <=> (-)-threo-Iso(homo)2-citrate (R10391, EC 4.2.1.114). Catalysed by methanogen homoaconitase large subunit: MOJ78_01920.
* (R)-(Homo)3-citrate => cis-(Homo)3-aconitate. (R)-(Homo)3-citrate <=> cis-(Homo)3-aconitate + H2O (R10395, EC 4.2.1.114). Catalysed by methanogen homoaconitase large subunit: MOJ78_01920.
* cis-(Homo)3-aconitate => (-)-threo-Iso(homo)3-citrate. cis-(Homo)3-aconitate + H2O <=> (-)-threo-Iso(homo)3-citrate (R10396, EC 4.2.1.114). Catalysed by methanogen homoaconitase large subunit: MOJ78_01920.
* (R)-(Homo)3-citrate <=> (-)-threo-Iso(homo)3-citrate (R10394, EC 4.2.1.114). Catalysed by methanogen homoaconitase large subunit: MOJ78_01920.
* (R)-2-Methylmalate => 2-Methylmaleate. (R)-2-Methylmalate <=> 2-Methylmaleate + H2O (R03896, EC 4.2.1.35). Catalysed by 3-isopropylmalate/(R)-2-methylmalate dehydratase large subunit: leuC.
* 2-Methylmaleate => D-erythro-3-Methylmalate. 2-Methylmaleate + H2O <=> D-erythro-3-Methylmalate (R03898, EC 4.2.1.35). Catalysed by 3-isopropylmalate/(R)-2-methylmalate dehydratase large subunit: leuC.
* D-erythro-3-Methylmalate => 2-Oxobutanoate. 2-Oxobutanoate + CO2 + NADH + H+ <=> D-erythro-3-Methylmalate + NAD+ (R00994, EC 1.1.1.85). Catalysed by 3-isopropylmalate dehydrogenase: leuB.
* 4-Phospho-L-aspartate => L-Aspartate 4-semialdehyde. L-Aspartate 4-semialdehyde + Orthophosphate + NADP+ <=> 4-Phospho-L-aspartate + NADPH + H+ (R02291, EC 1.2.1.11). Catalysed by aspartate-semialdehyde dehydrogenase: asd (MOJ78_10100).
* 2-Oxoglutarate => Succinyl-CoA. 2 Reduced ferredoxin + Succinyl-CoA + CO2 + 2 H+ <=> 2 Oxidized ferredoxin + 2-Oxoglutarate + CoA (R01197, EC 1.2.7.11, 1.2.7.3). Catalysed by 2-oxoglutarate/2-oxoacid ferredoxin oxidoreductase subunit alpha: MOJ78_10225; 2-oxoglutarate/2-oxoacid ferredoxin oxidoreductase subunit beta: MOJ78_10230.
* 2-Oxoglutarate => Succinyl-CoA. 2-Oxoglutarate + CoA + NAD+ <=> Succinyl-CoA + CO2 + NADH + H+ (R08549, EC 1.2.1.105). Catalysed by 2-oxoglutarate dehydrogenase E1 component: MOJ78_11705; dihydrolipoyl dehydrogenase: lpdA (MOJ78_04420), lpdA (MOJ78_09010), lpdA (MOJ78_13120); 2-oxoglutarate dehydrogenase E2 component (dihydrolipoamide succinyltransferase): odhB (MOJ78_11710).
* 2-Oxoadipate => Glutaryl-CoA. 2-Oxoadipate + CoA + NAD+ <=> Glutaryl-CoA + CO2 + NADH + H+ (R01933, EC 1.2.1.-). Catalysed by dihydrolipoyl dehydrogenase: lpdA; 2-oxoglutarate dehydrogenase E2 component (dihydrolipoamide succinyltransferase): odhB.
* Pyruvate => Acetyl-CoA. Pyruvate + CoA + NAD+ <=> Acetyl-CoA + CO2 + NADH + H+ (R00209, EC 1.2.1.104). Catalysed by pyruvate dehydrogenase E1 component subunit alpha: pdhA (MOJ78_04405), pdhA (MOJ78_08995); pyruvate dehydrogenase E1 component subunit beta: MOJ78_04410; dihydrolipoyl dehydrogenase: lpdA; pyruvate dehydrogenase E2 component (dihydrolipoyllysine-residue acetyltransferase): MOJ78_09005.
* Pyruvate => Acetyl-CoA. 2 Reduced ferredoxin + Acetyl-CoA + CO2 + 2 H+ <=> 2 Oxidized ferredoxin + Pyruvate + CoA (R01196, EC 1.2.7.11). Catalysed by 2-oxoglutarate/2-oxoacid ferredoxin oxidoreductase subunit alpha: MOJ78_10225; 2-oxoglutarate/2-oxoacid ferredoxin oxidoreductase subunit beta: MOJ78_10230.
* 3-Methyl-2-oxobutanoic acid => 2-Methylpropanoyl-CoA. 3-Methyl-2-oxobutanoic acid + CoA + NAD+ <=> 2-Methylpropanoyl-CoA + CO2 + NADH + H+ (R01210, EC 1.2.1.25). Catalysed by dihydrolipoyl dehydrogenase: lpdA.
* 2-Oxobutanoate <=> (S)-2-Aminobutanoate. (S)-2-Aminobutanoate + 2-Oxoglutarate <=> 2-Oxobutanoate + L-Glutamate (R10991, EC 2.6.1.42). Catalysed by branched-chain amino acid aminotransferase: ilvE.
* (S)-3-Methyl-2-oxopentanoic acid => (S)-2-Methylbutanoyl-CoA. (S)-3-Methyl-2-oxopentanoic acid + CoA + NAD+ <=> (S)-2-Methylbutanoyl-CoA + CO2 + NADH + H+ (R03171, EC 1.2.1.25). Catalysed by dihydrolipoyl dehydrogenase: lpdA.
* alpha-Isopropylmalate => (2R,3S)-3-Isopropylmalate. (2R,3S)-3-Isopropylmalate <=> alpha-Isopropylmalate (R10170, EC 4.2.1.33). Catalysed by 3-isopropylmalate/(R)-2-methylmalate dehydratase large subunit: leuC.
* (2R,3S)-3-Isopropylmalate => 4-Methyl-2-oxopentanoate. (2R,3S)-3-Isopropylmalate + NAD+ <=> 4-Methyl-2-oxopentanoate + CO2 + NADH + H+ (R10052, EC 1.1.1.85). Catalysed by 3-isopropylmalate dehydrogenase: leuB.
* 4-Methyl-2-oxopentanoate <=> L-Leucine. L-Leucine + 2-Oxoglutarate <=> 4-Methyl-2-oxopentanoate + L-Glutamate (R01090, EC 2.6.1.42). Catalysed by branched-chain amino acid aminotransferase: ilvE.
* 4-Methyl-2-oxopentanoate => 3-Methylbutanoyl-CoA. 4-Methyl-2-oxopentanoate + CoA + NAD+ <=> 3-Methylbutanoyl-CoA + CO2 + NADH + H+ (R01651, EC 1.2.1.25). Catalysed by dihydrolipoyl dehydrogenase: lpdA.
* 2-(2'-Methylthio)ethylmalic acid <=> 3-(2'-Methylthio)ethylmalic acid (R08620, EC 4.2.1.170). Catalysed by 3-isopropylmalate/(R)-2-methylmalate dehydratase large subunit: leuC.
* Links 2-Oxo-5-methylthiopentanoic acid and Homomethionine. 2-Oxo-5-methylthiopentanoic acid + L-Amino acid <=> Homomethionine + 2-Oxo acid (R08622, EC 2.6.1.-). Catalysed by branched-chain amino acid aminotransferase: ilvE.
* 2-(3'-Methylthio)propylmalic acid <=> 3-(3'-Methylthio)propylmalic acid (R08624, EC 4.2.1.170). Catalysed by 3-isopropylmalate/(R)-2-methylmalate dehydratase large subunit: leuC.
* Links 2-Oxo-6-methylthiohexanoic acid and Dihomomethionine. 2-Oxo-6-methylthiohexanoic acid + L-Amino acid <=> Dihomomethionine + 2-Oxo acid (R08626, EC 2.6.1.-). Catalysed by branched-chain amino acid aminotransferase: ilvE.
* 2-(4'-Methylthio)butylmalic acid <=> 3-(4'-Methylthio)butylmalic acid (R08628, EC 4.2.1.170). Catalysed by 3-isopropylmalate/(R)-2-methylmalate dehydratase large subunit: leuC.
* 2-(5'-Methylthio)pentylmalic acid <=> 3-(5'-Methylthio)pentylmalic acid (R08634, EC 4.2.1.170). Catalysed by 3-isopropylmalate/(R)-2-methylmalate dehydratase large subunit: leuC.
* 2-(6'-Methylthio)hexylmalic acid <=> 3-(6'-Methylthio)hexylmalic acid (R08641, EC 4.2.1.170). Catalysed by 3-isopropylmalate/(R)-2-methylmalate dehydratase large subunit: leuC.
* 2-(7'-Methylthio)heptylmalic acid <=> 3-(7'-Methylthio)heptylmalic acid (R08645, EC 4.2.1.170). Catalysed by 3-isopropylmalate/(R)-2-methylmalate dehydratase large subunit: leuC.

This pathway is 2-Oxocarboxylic acid metabolism - Alkalihalobacillus sp. AL-G.
KEGG pathway alkg01210
Class: Pathway map

2-Oxocarboxylic acids, also called 2-oxo acids and alpha-keto acids, are the most elementary set of metabolites that includes pyruvate (2-oxopropanoate), 2-oxobutanoate, oxaloacetate (2-oxosuccinate) and 2-oxoglutarate. This diagram illustrates the architecture of chain extension and modification reaction modules for 2-oxocarboxylic acids. The chain extension module RM001 is a tricarboxylic pathway where acetyl-CoA derived carbon is used to extend the chain length by one. The chain modification modules RM002 (including RM032) and RM033, together with a reductive amination step (RC00006 or RC00036), generate basic and branched-chain amino acids, respectively. The modification module RM030 is used in the biosynthesis of glucosinolates, a class of plant secondary metabolites, for conversion to oxime followed by addition of thio-glucose moiety. Furthermore, the chain extension from 2-oxoadipate to 2-oxosuberate is followed by coenzyme B biosynthesis in methonogenic archaea.

Modules complete in this genome
* Valine/isoleucine biosynthesis, pyruvate => valine / 2-oxobutanoate => isoleucine (M00019)
* Citrate cycle, first carbon oxidation, oxaloacetate => 2-oxoglutarate (M00010)
* Citrate cycle, second carbon oxidation, 2-oxoglutarate => oxaloacetate (M00011)
* Leucine biosynthesis, 2-oxoisovalerate => 2-oxoisocaproate (M00432)
* Pyruvate oxidation, pyruvate => acetyl-CoA (M00307)
